EMBL GEMs Enterococcus asini ATCC 700915: Nucleotides and nucleic acids
Organism: Enterococcus asini ATCC 700915
13 reactions and 7 genes.
The model file names no subsystems; reactions are grouped by the subsystem or pathway that their identifiers have in BiGG, VMH, KEGG or MetaCyc, so a group may be only a fragment of its pathway.

reaction | equation | compartment | EC | gene rule | PMID
3NUCLE1: 3  nucleotidase  3  AMP | H2O + 3'-AMP → Adenosine + Phosphate | cytosol | 3.1.3.6 | I579_RS03620 | -
3NUCLE2: 3  nucleotidase  3  UMP | H2O + 3'-UMP → Phosphate + Uridine | cytosol | 3.1.3.6 | I579_RS03620 | -
3NUCLE3: 3  nucleotidase  3  cMP | H2O + 3'-cmp → Cytidine + Phosphate | cytosol | 3.1.3.6 | I579_RS03620 | -
3NUCLE4: 3  nucleotidase  guanosine 3  phosphate | H2O + 3'-GMP → Guanosine + Phosphate | cytosol | 3.1.3.6 | I579_RS03620 | -
ADADir: Deoxycytidine kinase | ATP + Deoxycytidine → ADP + DCMP + H+ | cytosol | 2.7.1.145, 2.7.1.213, 2.7.1.74 | WP_010754502.1 | -
NADK1: NAD kinase  GTP | GTP + NAD+ → GDP + H+ + NADP+ | cytosol | 2.7.1.23 | WP_010752968.1 | -
NADK2: NAD kinase  dATP | DATP + NAD+ → DADP + H+ + NADP+ | cytosol | 2.7.1.23 | WP_010752968.1 | -
NADK3: NAD kinase  dGTP | DGTP + NAD+ → DGDP + H+ + NADP+ | cytosol | 2.7.1.23 | WP_010752968.1 | -
NADK4: NAD kinase  dCTP | DCTP + NAD+ → DCDP + H+ + NADP+ | cytosol | 2.7.1.23 | WP_010752968.1 | -
NADK5: NAD kinase  dTTP | DTTP + NAD+ → DTDP + H+ + NADP+ | cytosol | 2.7.1.23 | WP_010752968.1 | -
PRFGS_1: Phosphoribosylformylglycinamidine synthase | ATP + N2-Formyl-N1-(5-phospho-D-ribosyl)glycinamide + L-Glutamine + H2O → ADP + 2-(Formamido)-N1-(5-phospho-D-ribosyl)acetamidine + L-Glutamate + 2 H+ + Phosphate | cytosol | 6.3.5.3 | purS and purQ and purL | -
PRAIS_1: Phosphoribosylaminoimidazole synthetase | ATP + 2-(Formamido)-N1-(5-phospho-D-ribosyl)acetamidine → ADP + 5-amino-1-(5-phospho-D-ribosyl)imidazole + H+ + Phosphate | cytosol | 6.3.3.1 | purM | -
URIC: Uricase | 2 H2O + O2 + Urate → Allantoin + CO2 + Hydrogen peroxide | cytosol | 1.7.3.3 | - | -